model_updatedBiggDatabase (BioSystemsUM/bit-analysis): Reactions with no subsystem (part 2 of 5)
Organism: an organism or community that the file does not name
735 reactions and 372 genes.

- h c H+ + nadph c Nicotinamide adenine dinucleotide phosphate - reduced + 3oddecACP c 3-Oxododecanoyl-[acyl-carrier protein] <=> nadp c Nicotinamide adenine dinucleotide phosphate + 3hoddecACP c 10-methyl-3-hydroxy-dodecanoyl-ACP in the cytosol. 3oddecACP c+h c+nadph c⇌nadp c+3hoddecACP c, encoded by WP_014621930.
- 3hoddecACP c 10-methyl-3-hydroxy-dodecanoyl-ACP <=> h2o c H2O H2O + 10mtd2eACP c 10-methyl-trans-dodec-2-enoyl-ACP in the cytosol. 3hoddecACP c⇌h2o c+10mtd2eACP c, encoded by WP_011227545.
- h c H+ + nadph c Nicotinamide adenine dinucleotide phosphate - reduced + 11m3odACP c 11-methyl-3-oxo-dodecanoyl-ACP <=> nadp c Nicotinamide adenine dinucleotide phosphate + 11m3hdACP c 11-methyl-3-hydroxy-dodecanoyl-ACP in the cytosol. h c+nadph c+11m3odACP c⇌nadp c+11m3hdACP c, encoded by WP_014621930.
- 11m3hdACP c 11-methyl-3-hydroxy-dodecanoyl-ACP <=> 11mtdeACP c 11-methyl-trans-dodec-2-enoyl-ACP + h2o c H2O H2O in the cytosol. 11m3hdACP c⇌h2o c+11mtdeACP c, encoded by WP_011227545.
- nadp c Nicotinamide adenine dinucleotide phosphate + mlthf c 5,10-Methylenetetrahydrofolate <=> nadph c Nicotinamide adenine dinucleotide phosphate - reduced + methf c 5,10-Methenyltetrahydrofolate in the cytosol. mlthf c+nadp c⇌methf c+nadph c (EC 1.5.1.5), encoded by WP_014621642.
- h2o c H2O H2O + methf c 5,10-Methenyltetrahydrofolate <=> h c H+ + 10fthf c 10-Formyltetrahydrofolate in the cytosol. h2o c+methf c⇌10fthf c+h c (EC 3.5.4.9, 1.5.1.15), encoded by WP_011680776 or WP_014621642.
- gar c N1-(5-Phospho-D-ribosyl)glycinamide + 10fthf c 10-Formyltetrahydrofolate <=> h c H+ + thf c 5,6,7,8-Tetrahydrofolate + fgam c N2-Formyl-N1-(5-phospho-D-ribosyl)glycinamide in the cytosol. 10fthf c+gar c⇌fgam c+h c+thf c (EC 2.1.2.2), encoded by WP_011226921.
- h c H+ + malACP c Malonyl-[acyl-carrier protein] + 4methexACP c 4-methyl-hexanoyl-ACP => 6m3oACP c 6-methyl-3-oxo-octanoyl-ACP + co2 c CO2 CO2 + ACP c Acyl carrier protein in the cytosol. h c+malACP c+4methexACP c→ACP c+co2 c+6m3oACP c, encoded by WP_011681314 and WP_011226161.
- 3 h c H+ + 2 nadph c Nicotinamide adenine dinucleotide phosphate - reduced + preq0 c 7-cyano-7-carbaguanine => 2 nadp c Nicotinamide adenine dinucleotide phosphate + preq1 c 7-aminomethyl-7-deazaguanine in the cytosol. 3.0h c+2.0nadph c+preq0 c→2.0nadp c+preq1 c (EC 1.7.1.13), encoded by WP_011681549.
- h c H+ + nadph c Nicotinamide adenine dinucleotide phosphate - reduced + 8m3odACP c 8-methyl-3-oxo-decanoyl-ACP <=> nadp c Nicotinamide adenine dinucleotide phosphate + 8m3hdACP c 8-methyl-3-hydroxy-decanoyl-ACP in the cytosol. h c+nadph c+8m3odACP c⇌nadp c+8m3hdACP c, encoded by WP_014621930.
- 8m3hdACP c 8-methyl-3-hydroxy-decanoyl-ACP <=> 8mtd2eACP c 8-methyl-trans-dec-2-enoyl-ACP + h2o c H2O H2O in the cytosol. 8m3hdACP c⇌h2o c+8mtd2eACP c, encoded by WP_011227545.
- h c H+ + nadph c Nicotinamide adenine dinucleotide phosphate - reduced + 5m3hhACP c 5-methyl-3-oxo-hexanoyl-ACP <=> nadp c Nicotinamide adenine dinucleotide phosphate + 5m3hACP c 5-methyl-3-hydroxy-hexanoyl-ACP in the cytosol. h c+nadph c+5m3hhACP c⇌nadp c+5m3hACP c, encoded by WP_014621930.
- 5m3hACP c 5-methyl-3-hydroxy-hexanoyl-ACP <=> 5mhACP c 5-methyl-trans-hex-2-enoyl-ACP + h2o c H2O H2O in the cytosol. 5m3hACP c⇌h2o c+5mhACP c, encoded by WP_011227545.
- 12m3otACP c 12-methyl-3-oxo-tridecanoyl-ACP + h c H+ + nadph c Nicotinamide adenine dinucleotide phosphate - reduced <=> 12mdhtACP c 12-methyl-3-hydroxy-tridecanoyl-ACP + nadp c Nicotinamide adenine dinucleotide phosphate in the cytosol. h c+nadph c+12m3otACP c⇌nadp c+12mdhtACP c, encoded by WP_014621930.
- 12mdhtACP c 12-methyl-3-hydroxy-tridecanoyl-ACP <=> 12mtt2eACP c 12-methyl-trans-tridec-2-enoyl-ACP + h2o c H2O H2O in the cytosol. 12mdhtACP c⇌h2o c+12mtt2eACP c, encoded by WP_011227545.
- icit c Isocitrate + nadp c Nicotinamide adenine dinucleotide phosphate <=> h c H+ + nadph c Nicotinamide adenine dinucleotide phosphate - reduced + osuc c Oxalosuccinate in the cytosol. icit c+nadp c⇌h c+nadph c+osuc c, encoded by WP_014622016 or WP_002947785.
- utp c UTP C9H11N2O15P3 + h c H+ + gal1p c Alpha-D-Galactose 1-phosphate <=> ppi c Diphosphate + udpgal c UDPgalactose in the cytosol. gal1p c+h c+utp c⇌ppi c+udpgal c (EC 2.7.7.10, 2.7.7.64), encoded by WP_011680606.
- amp c AMP C10H12N5O7P + pppi c Inorganic triphosphate <=> adp c ADP C10H12N5O10P2 + ppi c Diphosphate in the cytosol. amp c+pppi c⇌adp c+ppi c (EC 2.7.4.3), encoded by WP_002948103.
- utp c UTP C9H11N2O15P3 + h c H+ + g1p c D-Glucose 1-phosphate <=> ppi c Diphosphate + udpg c UDPglucose in the cytosol. g1p c+h c+utp c⇌ppi c+udpg c (EC 2.7.7.64, 2.7.7.9), encoded by WP_014621547.
- nmn c NMN C11H14N2O8P + h c H+ + atp c ATP C10H12N5O13P3 <=> nad c Nicotinamide adenine dinucleotide + ppi c Diphosphate in the cytosol. atp c+h c+nmn c⇌nad c+ppi c (EC 2.7.7.18, 2.7.7.1), encoded by WP_014608622.
- nad c Nicotinamide adenine dinucleotide + h2o c H2O H2O + aacald c Aminoacetaldehyde => 2 h c H+ + nadh c Nicotinamide adenine dinucleotide - reduced + gly c Glycine in the cytosol. aacald c+h2o c+nad c→gly c+2.0h c+nadh c, encoded by WP_014622019.
- gly met c Gly-Met + h2o c H2O H2O <=> gly c Glycine + met L c L-Methionine in the cytosol. h2o c+gly met c⇌gly c+met L c, encoded by WP_011680588.
- gly asn L c Gly asn L C6H11N3O4 + h2o c H2O H2O <=> gly c Glycine + asn L c L-Asparagine in the cytosol. h2o c+gly asn L c⇌asn L c+gly c, encoded by WP_011680588.
- trnaasn c TRNA Asn C10H17O10PR2 + asn L c L-Asparagine + atp c ATP C10H12N5O13P3 => amp c AMP C10H12N5O7P + asntrna c L-Asparaginyl-tRNA(Asn) + ppi c Diphosphate in the cytosol. asn L c+atp c+trnaasn c→amp c+asntrna c+ppi c (EC 6.1.1.22), encoded by WP_014621515 or WP_014621319.
- h c H+ + nac c Nicotinate + prpp c 5-Phospho-alpha-D-ribose 1-diphosphate <=> nicrnt c Nicotinate D-ribonucleotide + ppi c Diphosphate in the cytosol. h c+nac c+prpp c⇌nicrnt c+ppi c (EC 2.4.2.11), encoded by WP_014621878.
- nicrnt c Nicotinate D-ribonucleotide + h2o c H2O H2O => pi c Phosphate + nicrns c Nicotinate D-ribonucleoside in the cytosol. h2o c+nicrnt c→pi c+nicrns c (EC 3.1.3.5), encoded by WP_011681278.
- pi c Phosphate + nicrns c Nicotinate D-ribonucleoside <=> nac c Nicotinate + r1p c Alpha-D-Ribose 1-phosphate in the cytosol. pi c+nicrns c⇌nac c+r1p c, encoded by WP_002887058.
- h c H+ + nac c Nicotinate + r1p c Alpha-D-Ribose 1-phosphate => pi c Phosphate + nicrns c Nicotinate D-ribonucleoside in the cytosol. h c+nac c+r1p c→pi c+nicrns c (EC 2.4.2.1), encoded by WP_002953535.
- pi c Phosphate + ins c Inosine <=> r1p c Alpha-D-Ribose 1-phosphate + hxan c Hypoxanthine in the cytosol. ins c+pi c⇌hxan c+r1p c (EC 2.4.2.1, 2.4.2.15), encoded by WP_002887058 or WP_002953535.
- prpp c 5-Phospho-alpha-D-ribose 1-diphosphate + hxan c Hypoxanthine => imp c IMP C10H11N4O8P + ppi c Diphosphate in the cytosol. hxan c+prpp c→imp c+ppi c (EC 2.4.2.8), encoded by WP_011681301.
- imp c IMP C10H11N4O8P + nad c Nicotinamide adenine dinucleotide + h2o c H2O H2O => h c H+ + nadh c Nicotinamide adenine dinucleotide - reduced + xmp c Xanthosine 5'-phosphate in the cytosol. h2o c+imp c+nad c→h c+nadh c+xmp c (EC 1.1.1.205), encoded by WP_014621683.
- h c H+ + lipoate c Lipoate + atp c ATP C10H12N5O13P3 => ppi c Diphosphate + lipoamp c Lipoyl-AMP in the cytosol. atp c+h c+lipoate c→lipoamp c+ppi c, encoded by WP_011680592.
- lipoamp c Lipoyl-AMP => amp c AMP C10H12N5O7P + lipopb c Lipoate (protein bound) in the cytosol. lipoamp c→amp c+lipopb c, encoded by WP_011680592.
- orot5p c Orotidine 5'-phosphate + ppi c Diphosphate <=> prpp c 5-Phospho-alpha-D-ribose 1-diphosphate + orot c Orotate C5H3N2O4 in the cytosol. orot5p c+ppi c⇌orot c+prpp c (EC 2.4.2.10), encoded by WP_014621296.
- prpp c 5-Phospho-alpha-D-ribose 1-diphosphate + xan c Xanthine => ppi c Diphosphate + xmp c Xanthosine 5'-phosphate in the cytosol. prpp c+xan c→ppi c+xmp c (EC 2.4.2.8, 2.4.2.22), encoded by WP_011681301.
- h c H+ + ctp c CTP C9H12N3O14P3 + 0.01 pa LLA c Phosphatidic acid Lactis specific <=> ppi c Diphosphate + 0.01 cdpdag LLA c CDPdiacylglycerol lactis specific in the cytosol. ctp c+h c+0.01pa LLA c⇌ppi c+0.01cdpdag LLA c, encoded by WP_011226802.
- h2o c H2O H2O + xmp c Xanthosine 5'-phosphate => pi c Phosphate + xtsn c Xanthosine in the cytosol. h2o c+xmp c→pi c+xtsn c (EC 3.1.3.5), encoded by WP_011681278.
- pi c Phosphate + h c H+ + gsn c Guanosine => gua c Guanine + r1p c Alpha-D-Ribose 1-phosphate in the cytosol. gsn c+h c+pi c→gua c+r1p c, encoded by WP_002887058.
- gua c Guanine + prpp c 5-Phospho-alpha-D-ribose 1-diphosphate => gmp c GMP C10H12N5O8P + ppi c Diphosphate in the cytosol. gua c+prpp c→gmp c+ppi c (EC 2.4.2.7, 2.4.2.8, 2.4.2.22), encoded by WP_002948953 or WP_011681301.
- gmp c GMP C10H12N5O8P + h2o c H2O H2O => pi c Phosphate + gsn c Guanosine in the cytosol. gmp c+h2o c→gsn c+pi c (EC 3.1.3.5), encoded by WP_011681278.
- pi c Phosphate + gsn c Guanosine <=> gua c Guanine + r1p c Alpha-D-Ribose 1-phosphate in the cytosol. gsn c+pi c⇌gua c+r1p c (EC 2.4.2.1, 2.4.2.15), encoded by WP_002887058 or WP_002953535.
- pi c Phosphate + dgsn c Deoxyguanosine <=> gua c Guanine + 2dr1p c 2-Deoxy-D-ribose 1-phosphate in the cytosol. dgsn c+pi c⇌2dr1p c+gua c (EC 2.4.2.1, 2.4.2.4), encoded by WP_002887058 or WP_002953535.
- pi c Phosphate + dad 2 c Deoxyadenosine <=> ade c Adenine + 2dr1p c 2-Deoxy-D-ribose 1-phosphate in the cytosol. dad 2 c+pi c⇌2dr1p c+ade c (EC 2.4.2.1), encoded by WP_002887058 or WP_002953535.
- 2dr1p c 2-Deoxy-D-ribose 1-phosphate <=> 2dr5p c 2-Deoxy-D-ribose 5-phosphate in the cytosol. 2dr1p c⇌2dr5p c (EC 5.4.2.7), encoded by WP_041828985.
- pi c Phosphate + h c H+ + duri c Deoxyuridine <=> ura c Uracil + 2dr1p c 2-Deoxy-D-ribose 1-phosphate in the cytosol. duri c+h c+pi c⇌2dr1p c+ura c, encoded by WP_002887058.
- pi c Phosphate + din c Deoxyinosine <=> 2dr1p c 2-Deoxy-D-ribose 1-phosphate + hxan c Hypoxanthine in the cytosol. din c+pi c⇌2dr1p c+hxan c (EC 2.4.2.1, 2.4.2.4), encoded by WP_002887058.
- r5p c Alpha-D-Ribose 5-phosphate + ura c Uracil => psd5p c Pseudouridine 5 phosphate C9H11N2O9P + h2o c H2O H2O in the cytosol. r5p c+ura c→h2o c+psd5p c, encoded by WP_002948994 or WP_011681265 or WP_014622066 or WP_014608803 or WP_002887520 or WP_002948595 or WP_014622052 or WP_011680824.
- r5p c Alpha-D-Ribose 5-phosphate + ura c Uracil <=> psd5p c Pseudouridine 5 phosphate C9H11N2O9P + h2o c H2O H2O in the cytosol. r5p c+ura c⇌h2o c+psd5p c, encoded by WP_002948994 or WP_011681265 or WP_014622066 or WP_014608803 or WP_002887520 or WP_002948595 or WP_014622052 or WP_011680824.
- ura c Uracil + prpp c 5-Phospho-alpha-D-ribose 1-diphosphate => ppi c Diphosphate + ump c UMP C9H11N2O9P in the cytosol. prpp c+ura c→ppi c+ump c (EC 2.4.2.9), encoded by WP_011681527 or WP_014621729.
- udcpp c Undecaprenyl phosphate + uamaglaa c UDP-N-acetyl-alpha-D-muramoyl-L-alanyl-gamma-D-glutamyl-L-lysyl-D-alanyl-D-alanine <=> updpamaglaa c Undecaprenyl-diphospho-N-acetylmuramoyl-L-alanyl-gamma-D-glutamyl-L-lysyl- D-alanyl-D-alanine + ump c UMP C9H11N2O9P in the cytosol. udcpp c+uamaglaa c⇌ump c+updpamaglaa c, encoded by WP_014621127.
- atp c ATP C10H12N5O13P3 + ump c UMP C9H11N2O9P <=> adp c ADP C10H12N5O10P2 + udp c UDP C9H11N2O12P2 in the cytosol. atp c+ump c⇌adp c+udp c (EC 2.7.4.22, 2.7.4.14, 2.7.4.4), encoded by WP_014608122 or WP_100262398.
- uacgam c UDP-N-acetyl-D-glucosamine + h2o c H2O H2O <=> acmana c N-Acetyl-D-mannosamine + h c H+ + udp c UDP C9H11N2O12P2 in the cytosol. h2o c+uacgam c⇌acmana c+h c+udp c (EC 5.1.3.14, 3.2.1.183, 5.1.3.7), encoded by WP_002886340 or WP_002885874 or WP_002885820.
- acnam c N-Acetylneuraminate <=> acmana c N-Acetyl-D-mannosamine + pyr c Pyruvate in the cytosol. acnam c⇌acmana c+pyr c (EC 4.1.3.3), encoded by WP_011681525.
- acmana c N-Acetyl-D-mannosamine + atp c ATP C10H12N5O13P3 => adp c ADP C10H12N5O10P2 + acmanap c N-Acetyl-D-mannosamine 6-phosphate in the cytosol. acmana c+atp c→acmanap c+adp c, encoded by WP_011680670.
- thmpp c Thiamine diphosphate + alac S c (S)-2-Acetolactate <=> hethmpp_c_Hydroxy ethyl Thiamin diphosphate + pyr c Pyruvate in the cytosol. alac S c+thmpp c⇌pyr c+hethmpp c, encoded by WP_011680651 or WP_004197296.
- hethmpp_c_Hydroxy ethyl Thiamin diphosphate + lpam_c_Lipoamide C8H15NOS2 <=> adhlam c S-Acetyldihydrolipoamide + thmpp c Thiamine diphosphate in the cytosol. lpam c+hethmpp c⇌thmpp c+adhlam c, encoded by WP_014621373 and WP_011681081.
- h c H+ + pyr c Pyruvate + thmpp c Thiamine diphosphate => co2 c CO2 CO2 + hethmpp_c_Hydroxy ethyl Thiamin diphosphate in the cytosol. h c+pyr c+thmpp c→co2 c+hethmpp c, encoded by WP_014621373 and WP_011681081.
- thmpp c Thiamine diphosphate + h2o c H2O H2O => thmmp c Thiamin monophosphate + ppi c Diphosphate in the cytosol. h2o c+thmpp c→ppi c+thmmp c, encoded by WP_155105334.
- thmmp c Thiamin monophosphate + h2o c H2O H2O => ppi c Diphosphate + thm c Thiamin in the cytosol. h2o c+thmmp c→ppi c+thm c, encoded by WP_155105334.
- atp c ATP C10H12N5O13P3 + thm c Thiamin => amp c AMP C10H12N5O7P + h c H+ + thmpp c Thiamine diphosphate in the cytosol. atp c+thm c→amp c+h c+thmpp c (EC 2.7.6.2), encoded by WP_014621050.
- h c H+ + adn c Adenosine + h2o c H2O H2O => ins c Inosine + nh4 c Ammonium in the cytosol. adn c+h c+h2o c→ins c+nh4 c (EC 3.5.4.4), encoded by WP_014622041 or WP_014608700.
- cdg c 7-deaza-7-carboxyguanine + atp c ATP C10H12N5O13P3 + nh4 c Ammonium => pi c Phosphate + adp c ADP C10H12N5O10P2 + h c H+ + h2o c H2O H2O + preq0 c 7-cyano-7-carbaguanine in the cytosol. atp c+cdg c+nh4 c→adp c+h c+h2o c+pi c+preq0 c (EC 6.3.4.20), encoded by WP_014621372.
- h c H+ + nadph c Nicotinamide adenine dinucleotide phosphate - reduced + 16m3ohdACP c 16-methyl-3-oxo-hexa-decanoyl-ACP => nadp c Nicotinamide adenine dinucleotide phosphate + 16m3hdACP c 16-methyl-3-hydroxy-hexa-decanoyl-ACP in the cytosol. h c+nadph c+16m3ohdACP c→nadp c+16m3hdACP c, encoded by WP_014621930.
- 16m3hdACP c 16-methyl-3-hydroxy-hexa-decanoyl-ACP => 16mthdeACP c 16-methyl-trans-hexa-dec-2-enoyl-ACP + h2o c H2O H2O in the cytosol. 16m3hdACP c→h2o c+16mthdeACP c, encoded by WP_011227545.
- nadp c Nicotinamide adenine dinucleotide phosphate + r3hbACP_c_R-3-Hydroxybutanoyl-acyl-carrier protein <=> actACP c Acetoacetyl-ACP + h c H+ + nadph c Nicotinamide adenine dinucleotide phosphate - reduced in the cytosol. nadp c+r3hbACP c⇌actACP c+h c+nadph c, encoded by WP_014621930.
- actACP c Acetoacetyl-ACP + 11 h c H+ + 8 nadph c Nicotinamide adenine dinucleotide phosphate - reduced + 3 malACP c Malonyl-[acyl-carrier protein] => 3 co2 c CO2 CO2 + 3 ACP c Acyl carrier protein + 8 nadp c Nicotinamide adenine dinucleotide phosphate + dcaACP c Decanoyl-ACP (n-C10:0ACP) + 4 h2o c H2O H2O in the cytosol. actACP c+11.0h c+3.0malACP c+8.0nadph c→3.0ACP c+3.0co2 c+dcaACP c+4.0h2o c+8.0nadp c, encoded by (WP_041828975 and WP_011226161 and WP_014621930) or (WP_014621118 and WP_014621930 and WP_011227545).
- 3 h c H+ + 2 nadph c Nicotinamide adenine dinucleotide phosphate - reduced + malACP c Malonyl-[acyl-carrier protein] + dcaACP c Decanoyl-ACP (n-C10:0ACP) => co2 c CO2 CO2 + ACP c Acyl carrier protein + 2 nadp c Nicotinamide adenine dinucleotide phosphate + h2o c H2O H2O + ddcaACP c Dodecanoyl-ACP (n-C12:0ACP) in the cytosol. dcaACP c+3.0h c+malACP c+2.0nadph c→ACP c+co2 c+ddcaACP c+h2o c+2.0nadp c, encoded by (WP_041828975 and WP_011226161 and WP_014621930) or (WP_014621118 and WP_014621930 and WP_011227545).
- 2 h c H+ + nadph c Nicotinamide adenine dinucleotide phosphate - reduced + malACP c Malonyl-[acyl-carrier protein] + ddcaACP c Dodecanoyl-ACP (n-C12:0ACP) => co2 c CO2 CO2 + ACP c Acyl carrier protein + nadp c Nicotinamide adenine dinucleotide phosphate + 3hmrsACP c (R)-3-Hydroxytetradecanoyl-[acyl-carrier protein] in the cytosol. ddcaACP c+2.0h c+malACP c+nadph c→3hmrsACP c+ACP c+co2 c+nadp c, encoded by WP_011681314 and WP_011226161 and WP_014621930.
- nadp c Nicotinamide adenine dinucleotide phosphate + dtdp6dm c DTDP 6 deoxy L mannose <=> dtdp4d6dm c DTDP-4-dehydro-6-deoxy-L-mannose + h c H+ + nadph c Nicotinamide adenine dinucleotide phosphate - reduced in the cytosol. nadp c+dtdp6dm c⇌dtdp4d6dm c+h c+nadph c, encoded by WP_014621361.
- h c H+ + nadph c Nicotinamide adenine dinucleotide phosphate - reduced + 3ovegACP c 3-Oxo-veganoyl-ACP => nadp c Nicotinamide adenine dinucleotide phosphate + 3hvegACP c 3-Hydroxyveganoyl-ACP in the cytosol. h c+nadph c+3ovegACP c→nadp c+3hvegACP c, encoded by WP_014621930.
- 3hvegACP c 3-Hydroxyveganoyl-ACP => h2o c H2O H2O + tvegeACP c Trans-veg-2-enoyl-ACP in the cytosol. 3hvegACP c→h2o c+tvegeACP c, encoded by WP_011227545.
- nadp c Nicotinamide adenine dinucleotide phosphate + 3hocACP c R-3-Hydroxyoctanoyl-acyl-carrier protein <=> h c H+ + nadph c Nicotinamide adenine dinucleotide phosphate - reduced + 3oxocACP c 3-oxooctanoyl-acp in the cytosol. nadp c+3hocACP c⇌h c+nadph c+3oxocACP c, encoded by WP_014621930.
- h c H+ + nadph c Nicotinamide adenine dinucleotide phosphate - reduced + uaccg c UDP-N-acetyl-3-O-(1-carboxyvinyl)-D-glucosamine => uamr c UDP-N-acetylmuramate + nadp c Nicotinamide adenine dinucleotide phosphate in the cytosol. h c+nadph c+uaccg c→nadp c+uamr c (EC 1.3.1.98), encoded by WP_002953570.
- 4pasp c 4-Phospho-L-aspartate + nadph c Nicotinamide adenine dinucleotide phosphate - reduced <=> pi c Phosphate + nadp c Nicotinamide adenine dinucleotide phosphate + aspsa c L-Aspartate 4-semialdehyde in the cytosol. 4pasp c+nadph c⇌aspsa c+nadp c+pi c, encoded by WP_014608758.
- pi c Phosphate + nadp c Nicotinamide adenine dinucleotide phosphate + aspsa c L-Aspartate 4-semialdehyde <=> 4pasp c 4-Phospho-L-aspartate + h c H+ + nadph c Nicotinamide adenine dinucleotide phosphate - reduced in the cytosol. aspsa c+nadp c+pi c⇌4pasp c+h c+nadph c (EC 1.2.1.11), encoded by WP_014608758.
- asp L c L-Aspartate + atp c ATP C10H12N5O13P3 <=> 4pasp c 4-Phospho-L-aspartate + adp c ADP C10H12N5O10P2 in the cytosol. asp L c+atp c⇌4pasp c+adp c (EC 2.7.2.4), encoded by WP_014621262.
- 2cpr5p c 1-(2-Carboxyphenylamino)-1-deoxy-D-ribulose 5-phosphate + h c H+ => co2 c CO2 CO2 + 3ig3p c C'-(3-Indolyl)-glycerol 3-phosphate + h2o c H2O H2O in the cytosol. 2cpr5p c+h c→3ig3p c+co2 c+h2o c (EC 4.1.1.48), encoded by WP_011681454.
- 3ig3p c C'-(3-Indolyl)-glycerol 3-phosphate => g3p c Glyceraldehyde 3-phosphate + indole c Indole in the cytosol. 3ig3p c→g3p c+indole c (EC 4.1.2.8, 4.2.1.20), encoded by (WP_014621780 and WP_011680963) or WP_011680963.
- fdp c D-Fructose 1,6-bisphosphate <=> g3p c Glyceraldehyde 3-phosphate + dhap c Dihydroxyacetone phosphate in the cytosol. fdp c⇌dhap c+g3p c (EC 4.1.2.13), encoded by WP_002952222.
- s17bp c Sedoheptulose 1,7-bisphosphate <=> dhap c Dihydroxyacetone phosphate + e4p c D-Erythrose 4-phosphate in the cytosol. s17bp c⇌dhap c+e4p c (EC 4.1.2.13), encoded by WP_002952222.
- pep c Phosphoenolpyruvate + h2o c H2O H2O + e4p c D-Erythrose 4-phosphate => pi c Phosphate + 2dda7p c 2-Dehydro-3-deoxy-D-arabino-heptonate 7-phosphate in the cytosol. e4p c+h2o c+pep c→2dda7p c+pi c (EC 2.5.1.54), encoded by WP_014621809 or WP_014621012.
- 2dda7p c 2-Dehydro-3-deoxy-D-arabino-heptonate 7-phosphate => pi c Phosphate + 3dhq c 3-Dehydroquinate in the cytosol. 2dda7p c→3dhq c+pi c (EC 4.2.3.4), encoded by WP_011226584.
- 3dhq c 3-Dehydroquinate => 3dhsk c 3-Dehydroshikimate + h2o c H2O H2O in the cytosol. 3dhq c→3dhsk c+h2o c (EC 4.2.1.10), encoded by WP_002949640.
- 3dhsk c 3-Dehydroshikimate + h c H+ + nadph c Nicotinamide adenine dinucleotide phosphate - reduced <=> nadp c Nicotinamide adenine dinucleotide phosphate + skm c Shikimate in the cytosol. 3dhsk c+h c+nadph c⇌nadp c+skm c (EC 1.1.1.282, 1.1.1.25), encoded by WP_011225454.
- h c H+ + nadph c Nicotinamide adenine dinucleotide phosphate - reduced + dhf c 7,8-Dihydrofolate <=> nadp c Nicotinamide adenine dinucleotide phosphate + thf c 5,6,7,8-Tetrahydrofolate in the cytosol. dhf c+h c+nadph c⇌nadp c+thf c (EC 1.5.1.3), encoded by WP_014621024.
- h c H+ + nadph c Nicotinamide adenine dinucleotide phosphate - reduced + 9m3odACP c 9-methyl-3-oxo-decanoyl-ACP <=> 9m3hdACP c 9-methyl-3-hydroxy-decanoyl-ACP + nadp c Nicotinamide adenine dinucleotide phosphate in the cytosol. h c+nadph c+9m3odACP c⇌nadp c+9m3hdACP c, encoded by WP_014621930.
- 9m3hdACP c 9-methyl-3-hydroxy-decanoyl-ACP <=> 9mtd2eACP c 9-methyl-trans-dec-2-enoyl-ACP + h2o c H2O H2O in the cytosol. 9m3hdACP c⇌h2o c+9mtd2eACP c, encoded by WP_011227545.
- nadp c Nicotinamide adenine dinucleotide phosphate + 4abutn c 4-Aminobutanal + h2o c H2O H2O <=> 4abut c 4-Aminobutanoate + 2 h c H+ + nadph c Nicotinamide adenine dinucleotide phosphate - reduced in the cytosol. 4abutn c+h2o c+nadp c⇌4abut c+2.0h c+nadph c (EC 1.2.1.3), encoded by WP_014622019.
- 4abut c 4-Aminobutanoate + akg c 2-Oxoglutarate => sucsal c Succinic semialdehyde + glu L c L-Glutamate in the cytosol. 4abut c+akg c→glu L c+sucsal c (EC 2.6.1.19), encoded by WP_014621363.
- akg c 2-Oxoglutarate + tyr L c L-Tyrosine <=> glu L c L-Glutamate + 34hpp c 3-(4-Hydroxyphenyl)pyruvate in the cytosol. akg c+tyr L c⇌34hpp c+glu L c (EC 2.6.1.57, 2.6.1.5, 2.6.1.1, 2.6.1.9), encoded by WP_011681498 or WP_166486011 or WP_014621339 or WP_080998444 or WP_002947786 or WP_002952134.
- indpyr c Indolepyruvate C11H8NO3 + tyr L c L-Tyrosine <=> trp L c L-Tryptophan + 34hpp c 3-(4-Hydroxyphenyl)pyruvate in the cytosol. tyr L c+indpyr c⇌34hpp c+trp L c, encoded by WP_166486011 or WP_014621339 or WP_080998444 or WP_002947786 or WP_002953361.
- tyr L c L-Tyrosine + 3mop c (S)-3-Methyl-2-oxopentanoate <=> ile L c L-Isoleucine + 34hpp c 3-(4-Hydroxyphenyl)pyruvate in the cytosol. 3mop c+tyr L c⇌34hpp c+ile L c, encoded by WP_166486011 or WP_014621339 or WP_080998444 or WP_002947786 or WP_002953361.
- tyr L c L-Tyrosine + phpyr c Phenylpyruvate <=> 34hpp c 3-(4-Hydroxyphenyl)pyruvate + phe L c L-Phenylalanine in the cytosol. phpyr c+tyr L c⇌34hpp c+phe L c, encoded by WP_166486011 or WP_014621339 or WP_080998444 or WP_002947786 or WP_002953361.
- tyr L c L-Tyrosine + 4mop c 4-Methyl-2-oxopentanoate <=> leu L c L-Leucine + 34hpp c 3-(4-Hydroxyphenyl)pyruvate in the cytosol. 4mop c+tyr L c⇌34hpp c+leu L c, encoded by WP_166486011 or WP_014621339 or WP_080998444 or WP_002947786 or WP_002953361.
- nadph c Nicotinamide adenine dinucleotide phosphate - reduced + co2 c CO2 CO2 + 34hpp c 3-(4-Hydroxyphenyl)pyruvate => pphn c Prephenate + nadp c Nicotinamide adenine dinucleotide phosphate in the cytosol. nadp c+pphn c←34hpp c+co2 c+nadph c (EC 1.3.1.13), encoded by WP_014621468.
- h c H+ + nadph c Nicotinamide adenine dinucleotide phosphate - reduced + 7me3oxoacp c 7-methyl-3-oxo-octanoyl-ACP <=> 7m3hoACP c 7-methyl-3-hydroxy-octanoyl-ACP + nadp c Nicotinamide adenine dinucleotide phosphate in the cytosol. h c+nadph c+7me3oxoacp c⇌nadp c+7m3hoACP c, encoded by WP_014621930.
- 7m3hoACP c 7-methyl-3-hydroxy-octanoyl-ACP <=> 7mto2eACP c 7-methyl-trans-oct-2-enoyl-ACP + h2o c H2O H2O in the cytosol. 7m3hoACP c⇌h2o c+7mto2eACP c, encoded by WP_011227545.
- 3ohexACP c 3-Oxohexanoyl-[acyl-carrier protein] + h c H+ + nadph c Nicotinamide adenine dinucleotide phosphate - reduced <=> nadp c Nicotinamide adenine dinucleotide phosphate + 3hhexACP c (R)-3-Hydroxyhexanoyl-[acyl-carrier protein] in the cytosol. 3ohexACP c+h c+nadph c⇌3hhexACP c+nadp c (EC 1.1.1.100, 2.3.1.86, 2.3.1.85), encoded by WP_014621930.
- 3hhexACP c (R)-3-Hydroxyhexanoyl-[acyl-carrier protein] => h2o c H2O H2O + thex2eACP c Trans-Hex-2-enoyl-[acyl-carrier protein] in the cytosol. 3hhexACP c→h2o c+thex2eACP c (EC 2.3.1.86, 2.3.1.85, 4.2.1.59, 4.2.1.58), encoded by WP_011227545.
- pphn c Prephenate + nad c Nicotinamide adenine dinucleotide => nadh c Nicotinamide adenine dinucleotide - reduced + co2 c CO2 CO2 + 34hpp c 3-(4-Hydroxyphenyl)pyruvate in the cytosol. nad c+pphn c→34hpp c+co2 c+nadh c (EC 1.3.1.12), encoded by WP_014621468.
- h c H+ + nadh c Nicotinamide adenine dinucleotide - reduced + o2 c O2 O2 => h2o2 c Hydrogen peroxide + nad c Nicotinamide adenine dinucleotide in the cytosol. h c+nadh c+o2 c→h2o2 c+nad c (EC 1.6.3.1, 1.6.3.3), encoded by WP_014621021.
- 3c2hmp c 3-Carboxy-2-hydroxy-4-methylpentanoate + nad c Nicotinamide adenine dinucleotide => h c H+ + nadh c Nicotinamide adenine dinucleotide - reduced + 3c4mop c 3-Carboxy-4-methyl-2-oxopentanoate in the cytosol. 3c2hmp c+nad c→3c4mop c+h c+nadh c (EC 1.1.1.85), encoded by WP_014622016 or WP_002947785.
- h c H+ + malACP c Malonyl-[acyl-carrier protein] + 10mdACP c 10-methyl-dodecanoyl-ACP => 123oxtACP c 12-methyl-3-oxo-tetra-decanoyl-ACP + co2 c CO2 CO2 + ACP c Acyl carrier protein in the cytosol. h c+malACP c+10mdACP c→ACP c+co2 c+123oxtACP c, encoded by WP_011681314 and WP_011226161.
- dhor S c (S)-Dihydroorotate + h2o c H2O H2O <=> h c H+ + cbasp c N-Carbamoyl-L-aspartate in the cytosol. dhor S c+h2o c⇌cbasp c+h c (EC 3.5.2.3), encoded by WP_011681559.
- 2 h c H+ + 2 nadph c Nicotinamide adenine dinucleotide phosphate - reduced + hmgcoa c Hydroxymethylglutaryl CoA C27H39N7O20P3S => 2 nadp c Nicotinamide adenine dinucleotide phosphate + mev R c R Mevalonate C6H11O4 + coa c Coenzyme A in the cytosol. coa c+2.0nadp c+mev R c←2.0h c+2.0nadph c+hmgcoa c (EC 1.1.1.34), encoded by WP_011226135.
- 3mob c 3-Methyl-2-oxobutanoate + nad c Nicotinamide adenine dinucleotide + coa c Coenzyme A => nadh c Nicotinamide adenine dinucleotide - reduced + ibcoa c Isobutyryl-CoA + co2 c CO2 CO2 in the cytosol. 3mob c+coa c+nad c→co2 c+nadh c+ibcoa c (EC 1.2.1.25), encoded by WP_014621373 and WP_011680602 and WP_011681081.
- pi c Phosphate + ibcoa c Isobutyryl-CoA => ib p c Isobutyryl phosphate + coa c Coenzyme A in the cytosol. pi c+ibcoa c→coa c+ib p c, encoded by WP_014621423.
- accoa c Acetyl-CoA + ser L c L-Serine <=> acser c O-Acetyl-L-serine + coa c Coenzyme A in the cytosol. accoa c+ser L c⇌acser c+coa c (EC 2.3.1.30), encoded by WP_014621894 or WP_011226610.
- hcys L c L-Homocysteine + acser c O-Acetyl-L-serine => ac c Acetate + h c H+ + cyst L c L-Cystathionine in the cytosol. acser c+hcys L c→ac c+cyst L c+h c, encoded by WP_014621162 and WP_014608766 and WP_109183533 and WP_014622059 and WP_014622034.
- achms c O Acetyl L homoserine C6H11NO4 + cys L c L-Cysteine <=> ac c Acetate + h c H+ + cyst L c L-Cystathionine in the cytosol. cys L c+achms c⇌ac c+cyst L c+h c (EC 2.5.1.48), encoded by WP_014621162 or WP_014622059 or WP_014622034.
- n6all26d c N6-Acetyl-LL-2,6-diaminoheptanedioate + h2o c H2O H2O <=> ac c Acetate + 26dap LL c LL-2,6-Diaminoheptanedioate in the cytosol. h2o c+n6all26d c⇌26dap LL c+ac c (EC 3.5.1.47), encoded by WP_011681288 or WP_014621567.
- cyst L c L-Cystathionine + h2o c H2O H2O => 2obut c 2-Oxobutanoate + cys L c L-Cysteine + nh4 c Ammonium in the cytosol. cyst L c+h2o c→2obut c+cys L c+nh4 c (EC 4.4.1.1), encoded by WP_014621162 or WP_014622059 or WP_014622034.
- h c H+ + 2obut c 2-Oxobutanoate + pyr c Pyruvate => co2 c CO2 CO2 + 2ahbut c (S)-2-Aceto-2-hydroxybutanoate in the cytosol. 2obut c+h c+pyr c→2ahbut c+co2 c (EC 2.2.1.6), encoded by (WP_011680651 and WP_004197296 and WP_014621367) or WP_011680651 or WP_004197296.
- suchms c O-Succinyl-L-homoserine + h2o c H2O H2O <=> h c H+ + 2obut c 2-Oxobutanoate + succ c Succinate + nh4 c Ammonium in the cytosol. h2o c+suchms c⇌2obut c+h c+nh4 c+succ c (EC 2.5.1.48, 4.2.99.9), encoded by WP_014621162 or WP_014622059 or WP_014622034.
- h c H+ + hexacp c Hexanoyl acyl carrier protein + malacp_c_Malonyl acyl carrier protein => co2 c CO2 CO2 + 3oxocacp c 3 Oxooctanoyl acyl carrier protein + acp c Acyl carrier Protein in the cytosol. h c+hexacp c+malacp c→co2 c+3oxocacp c+acp c, encoded by WP_011226161.
- h c H+ + nadph c Nicotinamide adenine dinucleotide phosphate - reduced + 3oxocacp c 3 Oxooctanoyl acyl carrier protein => nadp c Nicotinamide adenine dinucleotide phosphate + 3hocacp c 3 Hydroxyoctanoyl acyl carrier protein in the cytosol. h c+nadph c+3oxocacp c→nadp c+3hocacp c, encoded by WP_014621930.
- 3hocacp c 3 Hydroxyoctanoyl acyl carrier protein => 2toceacp c Trans Oct 2 enoyl acp + h2o c H2O H2O in the cytosol. 3hocacp c→h2o c+2toceacp c, encoded by WP_011227545.
- h c H+ + malACP c Malonyl-[acyl-carrier protein] + glmeACP c Glutaryl-ACP methyl ester => co2 c CO2 CO2 + ACP c Acyl carrier protein + skpmeACP c 3-Ketopimeloyl-ACP methyl ester in the cytosol. h c+malACP c+glmeACP c→ACP c+co2 c+skpmeACP c, encoded by WP_011681314 and WP_011226161.
- h c H+ + nadph c Nicotinamide adenine dinucleotide phosphate - reduced + skpmeACP c 3-Ketopimeloyl-ACP methyl ester => 3hpmeACP c 3-Hydroxypimeloyl-ACP methyl ester + nadp c Nicotinamide adenine dinucleotide phosphate in the cytosol. h c+nadph c+skpmeACP c→nadp c+3hpmeACP c, encoded by WP_014621930.
- 3hpmeACP c 3-Hydroxypimeloyl-ACP methyl ester => h2o c H2O H2O + epmeACP c Enoylpimeloyl-[acyl-carrier protein] methyl ester in the cytosol. 3hpmeACP c→epmeACP c+h2o c, encoded by WP_011227545.
- pan4p c Pantetheine 4'-phosphate + h c H+ + atp c ATP C10H12N5O13P3 => ppi c Diphosphate + dpcoa c Dephospho-CoA in the cytosol. atp c+h c+pan4p c→dpcoa c+ppi c (EC 2.7.7.3), encoded by WP_014621525.
- atp c ATP C10H12N5O13P3 + dpcoa c Dephospho-CoA => adp c ADP C10H12N5O10P2 + h c H+ + coa c Coenzyme A in the cytosol. atp c+dpcoa c→adp c+coa c+h c (EC 2.7.1.24), encoded by WP_014621544.
- 4 glu L c L-Glutamate + thf c 5,6,7,8-Tetrahydrofolate + 4 atp c ATP C10H12N5O13P3 <=> 4 pi c Phosphate + 4 adp c ADP C10H12N5O10P2 + 4 h c H+ + thfglu c Tetrahydrofolyl Glu 2 C24H27N8O9 in the cytosol. 4.0atp c+4.0glu L c+thf c⇌4.0adp c+4.0h c+4.0pi c+thfglu c (EC 6.3.2.17), encoded by WP_011680748 or WP_002944491.
- 2 h c H+ + nadph c Nicotinamide adenine dinucleotide phosphate - reduced + 1pyr5c c 1-Pyrroline-5-carboxylate => pro L c L-Proline + nadp c Nicotinamide adenine dinucleotide phosphate in the cytosol. 1pyr5c c+2.0h c+nadph c→nadp c+pro L c (EC 1.5.1.2), encoded by WP_011681731.
- trnapro c TRNA(Pro) + pro L c L-Proline + atp c ATP C10H12N5O13P3 => amp c AMP C10H12N5O7P + protrna c L-Prolyl-tRNA(Pro) + ppi c Diphosphate in the cytosol. atp c+pro L c+trnapro c→amp c+ppi c+protrna c (EC 6.1.1.15), encoded by WP_014608095.
- h c H+ + fmn c FMN C17H19N4O9P + atp c ATP C10H12N5O13P3 => fad c Flavin adenine dinucleotide oxidized + ppi c Diphosphate in the cytosol. atp c+fmn c+h c→fad c+ppi c (EC 2.7.7.2), encoded by WP_002949561.
- h c H+ + ddeacp c Dodecanoyl acyl carrier protein + malacp_c_Malonyl acyl carrier protein => co2 c CO2 CO2 + 3oxtdacp c 3 Oxotetradecanoyl acyl carrier protein + acp c Acyl carrier Protein in the cytosol. h c+ddeacp c+malacp c→co2 c+3oxtdacp c+acp c, encoded by WP_011226161.
- h c H+ + nadph c Nicotinamide adenine dinucleotide phosphate - reduced + 3oxtdacp c 3 Oxotetradecanoyl acyl carrier protein => nadp c Nicotinamide adenine dinucleotide phosphate + 3htdacp c 3R 3 Hydroxytetradecanoyl acyl carrier protein in the cytosol. h c+nadph c+3oxtdacp c→nadp c+3htdacp c, encoded by WP_014621930.
- 3htdacp c 3R 3 Hydroxytetradecanoyl acyl carrier protein => 2ttdeacp c Trans Tetradec 2 enoyl acyl carrier protein + h2o c H2O H2O in the cytosol. 3htdacp c→h2o c+2ttdeacp c, encoded by WP_011227545.
- r5p c Alpha-D-Ribose 5-phosphate + atp c ATP C10H12N5O13P3 <=> amp c AMP C10H12N5O7P + h c H+ + prpp c 5-Phospho-alpha-D-ribose 1-diphosphate in the cytosol. atp c+r5p c⇌amp c+h c+prpp c (EC 2.7.6.1), encoded by WP_106693466 or WP_011680761.
- 3oxhacp c 3 Oxohexanoyl acyl carrier protein + h c H+ + nadph c Nicotinamide adenine dinucleotide phosphate - reduced => nadp c Nicotinamide adenine dinucleotide phosphate + 3hhacp c 3 Hydroxyhexanoyl acp in the cytosol. h c+nadph c+3oxhacp c→nadp c+3hhacp c, encoded by WP_014621930.
- 3hhacp c 3 Hydroxyhexanoyl acp => 2theacp c Trans Hex 2 enoyl acp + h2o c H2O H2O in the cytosol. 3hhacp c→h2o c+2theacp c, encoded by WP_011227545.
- h c H+ + 2 pyr c Pyruvate => co2 c CO2 CO2 + alac S c (S)-2-Acetolactate in the cytosol. h c+2.0pyr c→alac S c+co2 c (EC 2.2.1.6), encoded by (WP_011680651 and WP_004197296 and WP_014621367) or WP_011680651 or WP_002950526 or WP_004197296 or WP_014621367.
- h c H+ + alac S c (S)-2-Acetolactate => actn R c R Acetoin C4H8O2 + co2 c CO2 CO2 in the cytosol. alac S c+h c→co2 c+actn R c (EC 4.1.1.5), encoded by WP_011680955.
- nad c Nicotinamide adenine dinucleotide + btd_RR_c_ R R 2 3 Butanediol C4H10O2 <=> actn R c R Acetoin C4H8O2 + h c H+ + nadh c Nicotinamide adenine dinucleotide - reduced in the cytosol. nad c+btd RR c⇌h c+nadh c+actn R c (EC 1.1.1.4), encoded by WP_014621930.
- actn R c R Acetoin C4H8O2 + nad c Nicotinamide adenine dinucleotide => diact_c_Diacetyl C4H6O2 + h c H+ + nadh c Nicotinamide adenine dinucleotide - reduced in the cytosol. nad c+actn R c→h c+nadh c+diact c (EC 1.1.1.303), encoded by WP_014621930.
- h c H+ + malACP c Malonyl-[acyl-carrier protein] + 6moACP c 6-methyl-octanoyl-ACP => co2 c CO2 CO2 + ACP c Acyl carrier protein + 8m3odACP c 8-methyl-3-oxo-decanoyl-ACP in the cytosol. h c+malACP c+6moACP c→ACP c+co2 c+8m3odACP c, encoded by WP_011681314 and WP_011226161.
- h c H+ + malACP c Malonyl-[acyl-carrier protein] + 10muACP c 10-methyl-undecanoyl-ACP => 12m3otACP c 12-methyl-3-oxo-tridecanoyl-ACP + co2 c CO2 CO2 + ACP c Acyl carrier protein in the cytosol. h c+malACP c+10muACP c→ACP c+co2 c+12m3otACP c, encoded by WP_011681314 and WP_011226161.
- 2 h c H+ + nadph c Nicotinamide adenine dinucleotide phosphate - reduced + malACP c Malonyl-[acyl-carrier protein] + palmACP c Palmitoyl-ACP (n-C16:0ACP) => co2 c CO2 CO2 + ACP c Acyl carrier protein + nadp c Nicotinamide adenine dinucleotide phosphate + octeACP c Cis-octadec-11-enoyl-[acyl-carrier protein] (n-C18:1) + h2o c H2O H2O in the cytosol. 2.0h c+malACP c+nadph c+palmACP c→ACP c+co2 c+h2o c+nadp c+octeACP c, encoded by (WP_041828975 and WP_011226161 and WP_014621930) or (WP_014621118 and WP_014621930 and WP_011227545).
- h c H+ + malACP c Malonyl-[acyl-carrier protein] + 12mtACP c 12-methyl-tridecanoyl-ACP => co2 c CO2 CO2 + ACP c Acyl carrier protein + 14m3opACP c 14-methyl-3-oxo-pentadecanoyl-ACP in the cytosol. h c+malACP c+12mtACP c→ACP c+co2 c+14m3opACP c, encoded by WP_011681314 and WP_011226161.
- h c H+ + nadh c Nicotinamide adenine dinucleotide - reduced + 4mop c 4-Methyl-2-oxopentanoate <=> nad c Nicotinamide adenine dinucleotide + 2hxic L c L 2 hydroxyisocaproate in the cytosol. 4mop c+h c+nadh c⇌nad c+2hxic L c, encoded by WP_014621967.
- acald c Acetaldehyde + nad c Nicotinamide adenine dinucleotide + h2o c H2O H2O => ac c Acetate + 2 h c H+ + nadh c Nicotinamide adenine dinucleotide - reduced in the cytosol. acald c+h2o c+nad c→ac c+2.0h c+nadh c (EC 1.2.1.5, 1.2.1.3), encoded by WP_014622019.
- glyald c D-Glyceraldehyde + nad c Nicotinamide adenine dinucleotide + h2o c H2O H2O <=> 2 h c H+ + nadh c Nicotinamide adenine dinucleotide - reduced + glyc R c (R)-Glycerate in the cytosol. glyald c+h2o c+nad c⇌glyc R c+2.0h c+nadh c (EC 1.2.1.3), encoded by WP_014622019.
- glyc R c (R)-Glycerate + atp c ATP C10H12N5O13P3 => adp c ADP C10H12N5O10P2 + 3pg c 3-Phospho-D-glycerate in the cytosol. atp c+glyc R c→3pg c+adp c, encoded by WP_041829155.
- 2pg c D-Glycerate 2-phosphate <=> 3pg c 3-Phospho-D-glycerate in the cytosol. 2pg c⇌3pg c (EC 5.4.2.1, 5.4.2.12, 5.4.2.11), encoded by WP_014608311 or WP_014621580.